Glycerophospholipid metabolism in Mycoplasmoides pneumoniae 51494
Subsystem of 1263758.3 (emmamglass/PATHGENN), a genome-scale metabolic model of Mycoplasmoides pneumoniae 51494. It holds 5 reactions and 5 genes.
The model file names no subsystems; reactions are grouped by the subsystem or pathway that their identifiers have in BiGG, VMH, KEGG or MetaCyc, so a group may be only a fragment of its pathway.
The model names genes by KEGG entries, such as mpn:MPN566. These are probably homologs, not this organism's own genes.

- Glycerophosphoethanolamine + H2O => Aminoethanol + H+ + Glycerol-3-phosphate in the cytosol. Glycerophosphodiester phosphodiesterase (Glycerophosphoethanolamine) (EC 3.1.4.2, 3.1.4.46), encoded by mpn:MPN566 or mpn:MPN420.
- FAD + Glycerol-3-phosphate <=> Glycerone-phosphate + FADH2 in the cytosol. RXN-6841 (EC 1.1.5.3, 1.1.99.5), encoded by mpb:C985_0051.
- CDP-diacylglycerol + Glycerol-3-phosphate <=> Phosphatidylglycerophosphate + CMP + H+ in the cytosol. CDPdiacylglycerol:sn-glycerol-3-phosphate 3-phosphatidyltransferase (EC 2.7.8.5), encoded by mpb:C985_0251.
- Glycerophosphocholine + H2O => Choline + H+ + Glycerol-3-phosphate in the cytosol. Sn-Glycero-3-Phosphocholine Glycerophosphohydrolase (EC 3.1.4.2, 3.1.4.46), encoded by mpn:MPN566 or mpn:MPN420.
- 1,2-diacyl-sn-glycerol 3-phosphate + CTP <=> PPi + CDP-diacylglycerol in the cytosol. CTP:phosphatidate cytidyltransferase (EC 2.7.7.41), encoded by mpn:MPN637.

Genes: mpb:C985_0051, mpb:C985_0251, mpn:MPN566, mpn:MPN420, mpn:MPN637